tRNA metabolism in Saccharomyces cerevisiae S288C
Subsystem of Model Exported from COBRA Toolbox (hongzhonglu/yeast_GEM_multi_omics_analysis), a genome-scale metabolic model of Saccharomyces cerevisiae S288C. It holds 23 reactions and 24 genes.

1. alanyl-tRNA synthetase
   ATP + L-alanine + tRNA(Ala) => Ala-tRNA(Ala) + AMP + diphosphate  (cytoplasm)
   Genes: ALA1 [YOR335C]

2. arginyl-tRNA synthetase
   ATP + L-arginine + tRNA(Arg) => AMP + Arg-tRNA(Arg) + diphosphate  (cytoplasm)
   Genes: YDR341C

3. Asparaginyl-tRNA synthetase
   ATP + L-asparagine + tRNA(Asn) => AMP + Asn-tRNA(Asn) + diphosphate  (cytoplasm)
   Genes: DED81 [YHR019C]

4. Aspartyl-tRNA synthetase
   ATP + L-aspartate + tRNA(Asp) => AMP + Asp-tRNA(Asp) + diphosphate  (cytoplasm)
   Genes: DPS1 [YLL018C]

5. cysteinyl-tRNA synthetase
   ATP + L-cysteine + tRNA(Cys) => AMP + Cys-tRNA(Cys) + diphosphate  (cytoplasm)
   Genes: CRS1 [YNL247W]

6. glutaminyl-tRNA synthetase
   ATP + L-glutamine + tRNA(Gln) => AMP + diphosphate + Gln-tRNA(Gln)  (cytoplasm)
   Genes: GLN4 [YOR168W]

7. glutamyl-tRNA synthetase
   ATP + L-glutamate + tRNA(Glu) => AMP + diphosphate + Glu-tRNA(Glu)  (cytoplasm)
   Genes: GUS1 [YGL245W]

8. glycyl-tRNA synthetase
   ATP + L-glycine + tRNA(Gly) => AMP + diphosphate + Gly-tRNA(Gly)  (cytoplasm)
   Genes: GRS1 [YBR121C] or GRS2 [YPR081C]

9. histidyl-tRNA synthetase
   ATP + L-histidine + tRNA(His) => AMP + diphosphate + His-tRNA(His)  (cytoplasm)
   Genes: HTS1 [YPR033C]

10. histidyl-tRNA synthetase
   ATP + L-histidine + tRNA(His) => AMP + diphosphate + His-tRNA(His)  (cytoplasm)
   Genes: HTS1 [YPR033C]

11. isoleucyl-tRNA synthetase
   ATP + L-isoleucine + tRNA(Ile) => AMP + diphosphate + Ile-tRNA(Ile)  (cytoplasm)
   Genes: ILS1 [YBL076C]

12. leucyl-tRNA synthetase
   ATP + L-leucine + tRNA(Leu) => AMP + diphosphate + Leu-tRNA(Leu)  (cytoplasm)
   Genes: CDC60 [YPL160W]

13. lysyl-tRNA synthetase
   ATP + L-lysine + tRNA(Lys) => AMP + diphosphate + Lys-tRNA(Lys)  (cytoplasm)
   Genes: KRS1 [YDR037W]

14. lysyl-tRNA synthetase
   ATP + L-lysine + tRNA(Lys) => AMP + diphosphate + Lys-tRNA(Lys)  (cytoplasm)
   Genes: MSK1 [YNL073W]

15. methionyl-tRNA synthetase
   ATP + L-methionine + tRNA(Met) => AMP + diphosphate + Met-tRNA(Met)  (cytoplasm)
   Genes: MES1 [YGR264C]

16. phenylalanyl-tRNA synthetase
   ATP + L-phenylalanine + tRNA(Phe) => AMP + diphosphate + Phe-tRNA(Phe)  (cytoplasm)
   Genes: FRS2 [YFL022C] and FRS1 [YLR060W]

17. prolyl-tRNA synthetase
   ATP + L-proline + tRNA(Pro) => AMP + diphosphate + Pro-tRNA(Pro)  (cytoplasm)
   Genes: YHR020W
   Note: model.S(601,719) curated (PR #222)

18. seryl-tRNA synthetase
   ATP + L-serine + tRNA(Ser) => AMP + diphosphate + Ser-tRNA(Ser)  (cytoplasm)
   Genes: SES1 [YDR023W] or DIA4 [YHR011W]

19. threonyl-tRNA synthetase
   ATP + L-threonine + tRNA(Thr) => AMP + diphosphate + Thr-tRNA(Thr)  (cytoplasm)
   Genes: THS1 [YIL078W]

20. tryptophanyl-tRNA synthetase
   ATP + L-tryptophan + tRNA(Trp) => AMP + diphosphate + Trp-tRNA(Trp)  (cytoplasm)
   Genes: WRS1 [YOL097C]

21. tyrosyl-tRNA synthetase
   ATP + L-tyrosine + tRNA(Tyr) => AMP + diphosphate + Tyr-tRNA(Tyr)  (cytoplasm)
   Genes: TYS1 [YGR185C]

22. valyl-tRNA synthetase
   ATP + L-valine + tRNA(Val) => AMP + diphosphate + Val-tRNA(Val)  (cytoplasm)
   Genes: VAS1 [YGR094W]

23. valyl-tRNA synthetase
   ATP + L-valine + tRNA(Val) => AMP + diphosphate + Val-tRNA(Val)  (cytoplasm)
   Genes: VAS1 [YGR094W]

Genes: ALA1, YDR341C, DED81, DPS1, CRS1, GLN4, GUS1, GRS1, GRS2, HTS1, ILS1, CDC60, KRS1, MSK1, MES1, FRS2, FRS1, YHR020W, SES1, DIA4, THS1, WRS1, TYS1, VAS1